Aedes_orthofinder_Recon3D (natJimenez/eukaryo_methods): PHOSPHATIDYLINOSITOL PHOSPHATE METABOLISM
Organism: Homo sapiens
5 reactions and 5 genes.
The model file names no subsystems; reactions are grouped by the subsystem or pathway that their identifiers have in BiGG, VMH, KEGG or MetaCyc, so a group may be only a fragment of its pathway.

- ATP + 1-Phosphatidyl-1D-myo-inositol 5-phosphate (Homo sapiens) -> ADP + H+ + Phosphatidylinositol-3,5-bisphosphate (Homo sapiens) in the nucleus. Phosphatidylinositol 3-Kinase, encoded by 5576326.
- H2O + Phosphatidylinositol (homo sapiens) <-> H+ + Myo-Inositol + Phosphatidic acid (homo sapiens) in the endoplasmic reticulum. Phospholipase D, encoded by 5573735.
- H2O + Phosphatidylinositol (homo sapiens) <-> H+ + Myo-Inositol + Phosphatidic acid (homo sapiens) in the cytosol. Phospholipase D, encoded by 5573735.
- 1-Phosphatidyl-1D-Myo-Inositol 5-Phosphate + ATP -> ADP + H+ + Phosphatidylinositol 4,5-bisphosphate (Homo sapiens) in the mitochondria. 1-Phosphatidylinositol 4-Kinase, encoded by (5570029) or (5571764).
- H2O + Phosphatidylinositol 4,5-bisphosphate (Homo sapiens) <-> 1-Phosphatidyl-1D-Myo-Inositol 5-Phosphate + Phosphate in the mitochondria. Phosphatidylinositol-3,4-Bisphosphate 4-Phosphatase, encoded by 5573603.

Genes: 5570029, 5571764, 5576326, 5573735, 5573603